Metabolic pathways - Capsella rubella (pink shepherd's-purse) (part 6 of 14)
KEGG pathway crb01100
Organism: Capsella rubella (pink shepherd's-purse) (Eukaryotes > Plants > Eudicots > Mustard family)
The steps and any description are KEGG's general ones. This genome's genes are matched to them by orthology.

Phosphatidylethanolamine (PE) biosynthesis, ethanolamine => PE (module M00092, complete in this genome)
Step 1: Ethanolamine <=> Ethanolamine phosphate. ATP + Ethanolamine <=> ADP + Ethanolamine phosphate (R01468, EC 2.7.1.82). Catalysed by ethanolamine kinase: 17890333; choline/ethanolamine kinase: 17882310, 17894026, 17894315, 17899152.
Step 2: Ethanolamine phosphate <=> CDP-ethanolamine. CTP + Ethanolamine phosphate <=> Diphosphate + CDP-ethanolamine (R02038, EC 2.7.7.14). Catalysed by ethanolamine-phosphate cytidylyltransferase: 17888511.
Step 3: CDP-ethanolamine <=> Phosphatidylethanolamine. CDP-ethanolamine + 1,2-Diacyl-sn-glycerol <=> CMP + Phosphatidylethanolamine (R02057, EC 2.7.8.1). Catalysed by ethanolaminephosphotransferase: 17885380, 17899158.

Arginine biosynthesis, ornithine => arginine (module M00844, complete in this genome)
Step 1: Carbamoyl phosphate + L-Ornithine <=> L-Citrulline. Carbamoyl phosphate + L-Ornithine <=> Orthophosphate + L-Citrulline (R01398, EC 2.1.3.3). Catalysed by ornithine carbamoyltransferase: 17896142.
Step 2: L-Citrulline + L-Aspartate <=> N-(L-Arginino)succinate. ATP + L-Citrulline + L-Aspartate <=> AMP + Diphosphate + N-(L-Arginino)succinate (R01954, EC 6.3.4.5). Catalysed by argininosuccinate synthase: 17879674.
Step 3: N-(L-Arginino)succinate <=> L-Arginine + Fumarate. N-(L-Arginino)succinate <=> Fumarate + L-Arginine (R01086, EC 4.3.2.1). Catalysed by argininosuccinate lyase: 17881058.

UDP-Xyl/L-Ara biosynthesis, UDP-Glc => UDP-Xyl => UDP-L-Ala (module M00997, complete in this genome)
Step 1: UDP-glucose <=> UDP-glucuronate. UDP-glucose + H2O + 2 NAD+ <=> UDP-glucuronate + 2 NADH + 2 H+ (R00286, EC 1.1.1.22). Catalysed by UDPglucose 6-dehydrogenase: 17880833, 17882275, 17885033, 17890626, 17898747.
Step 2: UDP-glucuronate <=> UDP-D-xylose. UDP-glucuronate <=> UDP-D-xylose + CO2 (R01384, EC 4.1.1.35). Catalysed by UDP-glucuronate decarboxylase: 17876030, 17885723, 17886562, 17887475, 17887989, 17890513; UDP-apiose/xylose synthase: 17889777, 17898089.
Step 3: UDP-D-xylose <=> UDP-L-arabinose. UDP-L-arabinose <=> UDP-D-xylose (R01473, EC 5.1.3.5). Catalysed by UDP-arabinose 4-epimerase: 17876853, 17878399, 17889566, 17899132.

Sulfoquinovosyldiacylglycerol (SQDG) biosynthesis, glucose-1P => SQDG (module M01048, complete in this genome)
Step 1: D-Glucose 1-phosphate <=> UDP-glucose. Reaction R00289 (17881906, 17892200, 17875462, 17886144), as in step 1 of module M00854.
Step 2: UDP-glucose <=> UDP-6-sulfoquinovose. UDP-glucose + Sulfite <=> UDP-6-sulfoquinovose + H2O (R05775, EC 3.13.1.1). Catalysed by UDP-sulfoquinovose synthase: 17878819.
Step 3: UDP-6-sulfoquinovose + 1,2-Diacyl-sn-glycerol <=> Sulfoquinovosyldiacylglycerol. UDP-6-sulfoquinovose + 1,2-Diacyl-sn-glycerol <=> Sulfoquinovosyldiacylglycerol + UDP (R06867). Catalysed by sulfoquinovosyltransferase: 17881635.

UDP-L-Rha biosynthesis, UDP-Glc => UDP-L-Rha (module M01021, complete in this genome)
Step 1: UDP-glucose <=> UDP-4-dehydro-6-deoxy-D-glucose. UDP-glucose <=> UDP-4-dehydro-6-deoxy-D-glucose + H2O (R00293, EC 4.2.1.76). Catalysed by UDP-glucose 4,6-dehydratase: 17892580, 17896118, 17899874.
Step 2: UDP-4-dehydro-6-deoxy-D-glucose <=> UDP-4-keto-rhamnose (R08704, EC 1.1.1.-, 5.1.3.-). Catalysed by 3,5-epimerase/4-reductase: 17895890.
Step 3: UDP-4-keto-rhamnose <=> UDP-L-rhamnose. UDP-4-keto-rhamnose + NADPH + H+ <=> UDP-L-rhamnose + NADP+ (R08705, EC 1.1.1.-). Catalysed by 3,5-epimerase/4-reductase: 17895890.

UDP-GlcA biosynthesis, myo-inositol => GlcA => UDP-GlcA (module M00994, complete in this genome)
Step 1: myo-Inositol <=> D-Glucuronate. myo-Inositol + Oxygen <=> D-Glucuronate + H2O (R01184, EC 1.13.99.1). Catalysed by inositol oxygenase: 17875741, 17877793, 17880809, 17893808, 17898571.
Step 2: D-Glucuronate <=> D-Glucuronate 1-phosphate. ATP + D-Glucuronate <=> ADP + D-Glucuronate 1-phosphate (R01476, EC 2.7.1.43). Catalysed by glucuronokinase: 17881809, 17891687.
Step 3: D-Glucuronate 1-phosphate <=> UDP-glucuronate. UTP + D-Glucuronate 1-phosphate <=> Diphosphate + UDP-glucuronate (R01381, EC 2.7.7.64). Catalysed by UDP-sugar pyrophosphorylase: 17875462.

Assimilatory sulfate reduction, plants, sulfate => H2S (module M00987, complete in this genome)
Step 1: Sulfate <=> Adenylyl sulfate. ATP + Sulfate <=> Diphosphate + Adenylyl sulfate (R00529, EC 2.7.7.4). Catalysed by 3'-phosphoadenosine 5'-phosphosulfate synthase: 17876846, 17879397, 17892575, 17900075.
Step 2: Adenylyl sulfate <=> Sulfite. AMP + Sulfite + Glutathione disulfide <=> Adenylyl sulfate + 2 Glutathione (R05717, EC 1.8.4.9). Catalysed by adenylyl-sulfate reductase (glutathione): 17880982, 17883322, 17896630.
Step 3: Sulfite <=> Hydrogen sulfide. Hydrogen sulfide + 6 Oxidized ferredoxin + 3 H2O <=> Sulfite + 6 Reduced ferredoxin + 6 H+ (R00859, EC 1.8.7.1). Catalysed by sulfite reductase (ferredoxin): 17883237.

Cysteine biosynthesis, serine => cysteine (module M00021, complete in this genome)
Step 1: L-Serine <=> O-Acetyl-L-serine. L-Serine + Acetyl-CoA <=> O-Acetyl-L-serine + CoA (R00586, EC 2.3.1.30). Catalysed by serine O-acetyltransferase: 17874830, 17880961, 17892144, 17893655, 17897553, 17900933.
Step 2: O-Acetyl-L-serine + Hydrogen sulfide <=> L-Cysteine. O-Acetyl-L-serine + Hydrogen sulfide <=> L-Cysteine + Acetate (R00897, EC 2.5.1.47). Catalysed by cysteine synthase: 17878371, 17884011, 17884629, 17886985, 17887891, 17892237, 17900045; L-3-cyanoalanine synthase/ cysteine synthase: 17886219.

Glutathione biosynthesis, glutamate => glutathione (module M00118, complete in this genome)
Step 1: L-Glutamate <=> gamma-L-Glutamyl-L-cysteine. ATP + L-Glutamate + L-Cysteine <=> ADP + Orthophosphate + gamma-L-Glutamyl-L-cysteine (R00894, EC 6.3.2.2). Catalysed by glutamate---cysteine ligase: 17877587, 17878917.
Step 2: gamma-L-Glutamyl-L-cysteine <=> Glutathione. ATP + gamma-L-Glutamyl-L-cysteine + Glycine <=> ADP + Orthophosphate + Glutathione (R00497, EC 6.3.2.3). Catalysed by glutathione synthase: 17884535.

Sphingosine degradation (module M00100, complete in this genome)
Step 1: Sphingosine <=> Sphingosine 1-phosphate. Sphingosine + ATP <=> Sphingosine 1-phosphate + ADP (R01926, EC 2.7.1.91). Catalysed by sphingosine kinase: 17878499, 17878619.
Step 2: Sphingosine 1-phosphate <=> Ethanolamine phosphate. Sphingosine 1-phosphate <=> Ethanolamine phosphate + Hexadecenal (R06516, EC 4.1.2.27). Catalysed by sphinganine-1-phosphate aldolase: 17898342.

Plastoquinone biosynthesis, homogentisate + solanesyl-PP => plastoquinol (module M00933, complete in this genome)
Step 1: Homogentisate + all-trans-Nonaprenyl diphosphate <=> 2-Methyl-6-solanyl-1,4-benzoquinol. Homogentisate + all-trans-Nonaprenyl diphosphate <=> 2-Methyl-6-solanyl-1,4-benzoquinol + Diphosphate + CO2 (R08782, EC 2.5.1.117). Catalysed by homogentisate solanesyltransferase: 17893368.
Step 2: 2-Methyl-6-solanyl-1,4-benzoquinol <=> Plastoquinol-9. S-Adenosyl-L-methionine + 2-Methyl-6-solanyl-1,4-benzoquinol <=> S-Adenosyl-L-homocysteine + Plastoquinol-9 (R10709, EC 2.1.1.295). Catalysed by MPBQ/MSBQ methyltransferase: 17887229.

UDP-L-Ara biosynthesis, L-Ala => UDP-L-Ala (module M00998, complete in this genome)
Step 1: L-Arabinose <=> beta-L-Arabinose 1-phosphate. ATP + L-Arabinose <=> ADP + beta-L-Arabinose 1-phosphate (R01754, EC 2.7.1.46). Catalysed by L-arabinokinase: 17879745, 17885147.
Step 2: beta-L-Arabinose 1-phosphate <=> UDP-L-arabinose. UTP + beta-L-Arabinose 1-phosphate <=> Diphosphate + UDP-L-arabinose (R03077, EC 2.7.7.64). Catalysed by UDP-sugar pyrophosphorylase: 17875462.

GDP-L-Fuc biosynthesis, GDP-Man => GDP-L-Fuc (module M01016, complete in this genome)
Step 1: GDP-mannose <=> GDP-4-dehydro-6-deoxy-D-mannose. GDP-mannose <=> GDP-4-dehydro-6-deoxy-D-mannose + H2O (R00888, EC 4.2.1.47). Catalysed by GDPmannose 4,6-dehydratase: 17876593, 17887399.
Step 2: GDP-4-dehydro-6-deoxy-D-mannose <=> GDP-L-fucose. GDP-L-fucose + NADP+ <=> GDP-4-dehydro-6-deoxy-D-mannose + NADPH + H+ (R05692, EC 1.1.1.271). Catalysed by GDP-L-fucose synthase: 17897671.

GDP-L-Fuc biosynthesis, L-Fuc => GDP-L-Fuc (module M01001, complete in this genome)
Step 1: L-Fucose <=> L-Fucose 1-phosphate. ATP + L-Fucose <=> ADP + L-Fucose 1-phosphate (R03161, EC 2.7.1.52). Catalysed by fucokinase / fucose-1-phosphate guanylyltransferase: 17876572.
Step 2: L-Fucose 1-phosphate <=> GDP-L-fucose. GTP + L-Fucose 1-phosphate <=> Diphosphate + GDP-L-fucose (R01951, EC 2.7.7.30). Catalysed by fucokinase / fucose-1-phosphate guanylyltransferase: 17876572.

Cholesterol biosynthesis, FPP => cholesterol (module M00101, partly present)
Step 1: trans,trans-Farnesyl diphosphate <=> Presqualene diphosphate. 2 trans,trans-Farnesyl diphosphate <=> Diphosphate + Presqualene diphosphate (R00702, EC 2.5.1.21). Catalysed by farnesyl-diphosphate farnesyltransferase: 17877456, 17878476.
Step 2: Presqualene diphosphate <=> Squalene. Presqualene diphosphate + NADPH + H+ <=> Diphosphate + Squalene + NADP+ (R02872, EC 2.5.1.21). Catalysed by farnesyl-diphosphate farnesyltransferase: 17877456, 17878476.
Step 3: Squalene <=> (S)-2,3-Epoxysqualene. Squalene + Oxygen + [Reduced NADPH---hemoprotein reductase] <=> (S)-2,3-Epoxysqualene + [Oxidized NADPH---hemoprotein reductase] + H2O (R02874, EC 1.14.14.17). Catalysed by squalene monooxygenase: 17879593, 17881486, 17882298, 17883036, 17889030, 17896403.
Step 4: (S)-2,3-Epoxysqualene <=> Lanosterol. Reaction R03199. No gene is listed for this step.
Step 5: Lanosterol <=> 4,4-Dimethyl-5alpha-cholesta-8,14,24-trien-3beta-ol. Lanosterol + 3 [Reduced NADPH---hemoprotein reductase] + 3 Oxygen <=> 4,4-Dimethyl-5alpha-cholesta-8,14,24-trien-3beta-ol + Formate + 3 [Oxidized NADPH---hemoprotein reductase] + 4 H2O (R05640, EC 1.14.14.154). Catalysed by sterol 14alpha-demethylase: 111830156, 17896812.
Step 6: 4,4-Dimethyl-5alpha-cholesta-8,14,24-trien-3beta-ol <=> 14-Demethyllanosterol. 14-Demethyllanosterol + NADP+ <=> 4,4-Dimethyl-5alpha-cholesta-8,14,24-trien-3beta-ol + NADPH + H+ (R05639, EC 1.3.1.70). Catalysed by Delta14-sterol reductase: 17886814.
Step 7: 14-Demethyllanosterol <=> 4alpha-Methylzymosterol-4-carboxylate. Reaction R07509. No gene is listed for this step.
Step 8: 4alpha-Methylzymosterol-4-carboxylate <=> 3-Keto-4-methylzymosterol. Reaction R07494. No gene is listed for this step.
Step 9: 3-Keto-4-methylzymosterol <=> 4alpha-Methylzymosterol. Reaction R07495. No gene is listed for this step.
Step 10: 4alpha-Methylzymosterol <=> 4alpha-Carboxy-5alpha-cholesta-8,24-dien-3beta-ol. Reaction R12403. No gene is listed for this step.
Step 11: 4alpha-Carboxy-5alpha-cholesta-8,24-dien-3beta-ol <=> Zymosterone. Reaction R12404. No gene is listed for this step.
Step 12: Zymosterone <=> Zymosterol. Reaction R12405. No gene is listed for this step.
Step 13: Zymosterol <=> 5alpha-Cholest-8-en-3beta-ol. Zymosterol + NADPH + H+ <=> 5alpha-Cholest-8-en-3beta-ol + NADP+ (R07498, EC 1.3.1.72). Catalysed by Delta24-sterol reductase: 17891784.
Step 14: 5alpha-Cholest-8-en-3beta-ol <=> Lathosterol. Lathosterol <=> 5alpha-Cholest-8-en-3beta-ol (R03353, EC 5.3.3.5). Catalysed by cholestenol Delta-isomerase: 17900773.
Step 15: Lathosterol <=> 7-Dehydrocholesterol. Lathosterol + 2 Ferrocytochrome b5 + Oxygen + 2 H+ <=> 7-Dehydrocholesterol + 2 Ferricytochrome b5 + 2 H2O (R07215, EC 1.14.19.20). Catalysed by Delta7-sterol 5-desaturase: 111831373, 17892493.
Step 16: 7-Dehydrocholesterol <=> Cholesterol. Cholesterol + NAD+ <=> 7-Dehydrocholesterol + NADH + H+ (R01451, EC 1.3.1.21). Catalysed by 7-dehydrocholesterol reductase: 17900471. Alternatively: Cholesterol + NADP+ <=> 7-Dehydrocholesterol + NADPH + H+ (R01456, EC 1.3.1.21). Catalysed by 7-dehydrocholesterol reductase: 17900471.

GPI-anchor biosynthesis, core oligosaccharide (module M00065, partly present)
Step 1: 1-Phosphatidyl-D-myo-inositol <=> (GlcNAc)1 (Ino-P)1. UDP-N-acetyl-D-glucosamine + 1-Phosphatidyl-D-myo-inositol <=> UDP + G00143 (R05916, EC 2.4.1.198). Catalysed by phosphatidylinositol N-acetylglucosaminyltransferase subunit A: 17885139; phosphatidylinositol N-acetylglucosaminyltransferase subunit H: 17879365; phosphatidylinositol N-acetylglucosaminyltransferase subunit C: 111830988; phosphatidylinositol N-acetylglucosaminyltransferase subunit Q: 17885668; phosphatidylinositol N-acetylglucosaminyltransferase subunit P: 17889819, 17890157, 17895135; dolichol phosphate-mannose biosynthesis regulatory protein: 17895081.
Step 2: (GlcNAc)1 (Ino-P)1 <=> (GlcN)1 (Ino-P)1. G00143 + H2O <=> G00144 + Acetate (R05917, EC 3.5.1.89). Catalysed by N-acetylglucosaminylphosphatidylinositol deacetylase: 17874174, 17875222, 17885041.
Step 3: (GlcN)1 (Ino-P)1 <=> (GlcN)1 (Ino(acyl)-P)1. G00144 + Palmitoyl-CoA <=> G00145 + CoA (R05918, EC 2.3.-.-). Catalysed by glucosaminylphosphatidylinositol acyltransferase: 17878301.
Step 4: (GlcN)1 (Ino(acyl)-P)1 <=> (GlcN)1 (Ino(acyl)-P)1 (Man)1. Dolichyl phosphate D-mannose + G00145 <=> Dolichyl phosphate + G00146 (R05919, EC 2.4.1.-). Catalysed by GPI mannosyltransferase 1 subunit M: 17881622; GPI mannosyltransferase 1 subunit X: 17875262.
Step 5: (GlcN)1 (Ino(acyl)-P)1 (Man)1 <=> (GlcN)1 (Ino(acyl)-P)1 (Man)2. G00146 + Dolichyl phosphate D-mannose <=> G13128 + Dolichyl phosphate (R12350, EC 2.4.1.-). Catalysed by GPI mannosyltransferase 2: 17899369.
Step 6: (GlcN)1 (Ino(acyl)-P)1 (Man)2 <=> (GlcN)1 (Ino(acyl)-P)1 (Man)2 (EtN)1 (P)1. G13128 + Phosphatidylethanolamine <=> G00148 + 1,2-Diacyl-sn-glycerol (R12351, EC 2.7.-.-). Catalysed by GPI ethanolamine phosphate transferase 1: 17892988.
Step 7: (GlcN)1 (Ino(acyl)-P)1 (Man)2 (EtN)1 (P)1 <=> (GlcN)1 (Ino(acyl)-P)1 (Man)3 (EtN)1 (P)1. Dolichyl phosphate D-mannose + G00148 <=> Dolichyl phosphate + G00149 (R05922, EC 2.4.1.-). Catalysed by GPI mannosyltransferase 3: 17881433.
Step 8: (GlcN)1 (Ino(acyl)-P)1 (Man)3 (EtN)1 (P)1 <=> (GlcN)1 (Ino(acyl)-P)1 (Man)3 (EtN)2 (P)2. Phosphatidylethanolamine + G00149 <=> 1,2-Diacyl-sn-glycerol + G13044 (R08107, EC 2.7.-.-). Catalysed by GPI ethanolamine phosphate transferase 2/3 subunit F: 17897771; GPI ethanolamine phosphate transferase 3 subunit O: 17881499.
Step 9: (GlcN)1 (Ino(acyl)-P)1 (Man)3 (EtN)2 (P)2 <=> (GlcN)1 (Ino(acyl)-P)1 (Man)3 (EtN)3 (P)3. Phosphatidylethanolamine + G13044 <=> 1,2-Diacyl-sn-glycerol + G13152 (R12702, EC 2.7.-.-). Catalysed by GPI ethanolamine phosphate transferase 2/3 subunit F: 17897771; ethanolamine phosphate transferase 2 subunit G: 17889742.

Pimeloyl-ACP biosynthesis, BioC-BioH pathway, malonyl-ACP => pimeloyl-ACP (module M00572, partly present)
Step 1: Malonyl-[acyl-carrier protein] <=> Malonyl-[acp] methyl ester. Reaction R09543. No gene is listed for this step.
Step 2: Malonyl-[acp] methyl ester <=> 3-Ketoglutaryl-[acp] methyl ester. Malonyl-[acp] methyl ester + Malonyl-[acyl-carrier protein] <=> 3-Ketoglutaryl-[acp] methyl ester + CO2 + Acyl-carrier protein (R10115, EC 2.3.1.179). Catalysed by 3-oxoacyl-[acyl-carrier-protein] synthase II: 17875358, 17891931, 17895992, 17899942.
Step 3: 3-Ketoglutaryl-[acp] methyl ester <=> 3-Hydroxyglutaryl-[acp] methyl ester. 3-Ketoglutaryl-[acp] methyl ester + NADPH + H+ <=> 3-Hydroxyglutaryl-[acp] methyl ester + NADP+ (R10116, EC 1.1.1.100). Catalysed by 3-oxoacyl-[acyl-carrier protein] reductase: 17880451, 17882908, 17891796, 17892587, 17899743.
Step 4: 3-Hydroxyglutaryl-[acp] methyl ester <=> Enoylglutaryl-[acp] methyl ester. 3-Hydroxyglutaryl-[acp] methyl ester <=> Enoylglutaryl-[acp] methyl ester + H2O (R10117, EC 4.2.1.59). Catalysed by 3-hydroxyacyl-[acyl-carrier-protein] dehydratase: 17881734, 17888598.
Step 5: Enoylglutaryl-[acp] methyl ester <=> Glutaryl-[acp] methyl ester. Enoylglutaryl-[acp] methyl ester + NADPH + H+ <=> Glutaryl-[acp] methyl ester + NADP+ (R10118, EC 1.3.1.10). Catalysed by enoyl-[acyl-carrier protein] reductase I: 17892079.
Step 6: Glutaryl-[acp] methyl ester <=> 3-Ketopimeloyl-[acp] methyl ester. Glutaryl-[acp] methyl ester + Malonyl-[acyl-carrier protein] <=> 3-Ketopimeloyl-[acp] methyl ester + CO2 + Acyl-carrier protein (R10119, EC 2.3.1.179). Catalysed by 3-oxoacyl-[acyl-carrier-protein] synthase II: 17875358, 17891931, 17895992, 17899942.
Step 7: 3-Ketopimeloyl-[acp] methyl ester <=> 3-Hydroxypimeloyl-[acp] methyl ester. 3-Ketopimeloyl-[acp] methyl ester + NADPH + H+ <=> 3-Hydroxypimeloyl-[acp] methyl ester + NADP+ (R10120, EC 1.1.1.100). Catalysed by 3-oxoacyl-[acyl-carrier protein] reductase: 17880451, 17882908, 17891796, 17892587, 17899743.
Step 8: 3-Hydroxypimeloyl-[acp] methyl ester <=> Enoylpimeloyl-[acp] methyl ester. 3-Hydroxypimeloyl-[acp] methyl ester <=> Enoylpimeloyl-[acp] methyl ester + H2O (R10121, EC 4.2.1.59). Catalysed by 3-hydroxyacyl-[acyl-carrier-protein] dehydratase: 17881734, 17888598.
Step 9: Enoylpimeloyl-[acp] methyl ester <=> Pimeloyl-[acyl-carrier protein] methyl ester. Enoylpimeloyl-[acp] methyl ester + NADPH + H+ <=> Pimeloyl-[acyl-carrier protein] methyl ester + NADP+ (R10122, EC 1.3.1.10). Catalysed by enoyl-[acyl-carrier protein] reductase I: 17892079.
Step 10: Pimeloyl-[acyl-carrier protein] methyl ester <=> Pimeloyl-[acyl-carrier protein]. Reaction R09725. No gene is listed for this step.

Heme biosynthesis, bacteria, glutamyl-tRNA => coproporphyrin III => heme (module M00926, partly present)
Step 1: L-Glutamyl-tRNA(Glu) <=> (S)-4-Amino-5-oxopentanoate. Reaction R04109 (17889961, 17895905, 17899297), as in step 2 of module M00121.
Step 2: (S)-4-Amino-5-oxopentanoate <=> 5-Aminolevulinate. Reaction R02272 (17877059, 17884916), as in step 3 of module M00121.
Step 3: 5-Aminolevulinate <=> Porphobilinogen. Reaction R00036 (17895509, 17897760), as in step 4 of module M00121.
Step 4: Porphobilinogen <=> Hydroxymethylbilane. Reaction R00084 (17882341), as in step 5 of module M00121.
Step 5: Hydroxymethylbilane <=> Uroporphyrinogen III. Reaction R03165 (17888077, 17892343), as in step 6 of module M00121.
Step 6: Uroporphyrinogen III <=> Coproporphyrinogen III. Reaction R03197 (17889606, 17891980), as in step 7 of module M00121.
Step 7: Coproporphyrinogen III <=> Coproporphyrin III. Coproporphyrinogen III + 3 Oxygen <=> Coproporphyrin III + 3 Hydrogen peroxide (R04178, EC 1.3.3.15). Catalysed by protoporphyrinogen/coproporphyrinogen III oxidase: 17881575, 17883357.
Step 8: Coproporphyrin III <=> Fe-coproporphyrin III. Fe-coproporphyrin III + 2 H+ <=> Coproporphyrin III + Fe2+ (R11329, EC 4.99.1.9). Catalysed by protoporphyrin/coproporphyrin ferrochelatase: 17884121, 17889538.
Step 9: Fe-coproporphyrin III <=> Heme. Reaction R11522. No gene is listed for this step.

KDO2-lipid A biosynthesis, Raetz pathway, LpxL-LpxM type (module M00060, partly present)
Step 1: UDP-N-acetyl-alpha-D-glucosamine <=> UDP-3-O-(3-hydroxytetradecanoyl)-N-acetylglucosamine. (3R)-3-Hydroxytetradecanoyl-[acyl-carrier protein] + UDP-N-acetyl-alpha-D-glucosamine <=> Acyl-carrier protein + UDP-3-O-(3-hydroxytetradecanoyl)-N-acetylglucosamine (R04567, EC 2.3.1.129). Catalysed by UDP-N-acetylglucosamine acyltransferase: 17879087.
Step 2: UDP-3-O-(3-hydroxytetradecanoyl)-N-acetylglucosamine <=> UDP-3-O-(3-hydroxytetradecanoyl)-D-glucosamine. UDP-3-O-(3-hydroxytetradecanoyl)-N-acetylglucosamine + H2O <=> UDP-3-O-(3-hydroxytetradecanoyl)-D-glucosamine + Acetate (R04587, EC 3.5.1.108). Catalysed by UDP-3-O-[3-hydroxymyristoyl] N-acetylglucosamine deacetylase: 17897258.
Step 3: UDP-3-O-(3-hydroxytetradecanoyl)-D-glucosamine <=> UDP-2,3-bis(3-hydroxytetradecanoyl)glucosamine. UDP-3-O-(3-hydroxytetradecanoyl)-D-glucosamine + (3R)-3-Hydroxytetradecanoyl-[acyl-carrier protein] <=> UDP-2,3-bis(3-hydroxytetradecanoyl)glucosamine + Acyl-carrier protein (R04550, EC 2.3.1.191). Catalysed by UDP-3-O-[3-hydroxymyristoyl] glucosamine N-acyltransferase: 17880109.
Step 4: UDP-2,3-bis(3-hydroxytetradecanoyl)glucosamine <=> Lipid X. Reaction R04549. No gene is listed for this step.
Step 5: UDP-2,3-bis(3-hydroxytetradecanoyl)glucosamine + Lipid X <=> Lipid A disaccharide. UDP-2,3-bis(3-hydroxytetradecanoyl)glucosamine + Lipid X <=> UDP + Lipid A disaccharide (R04606, EC 2.4.1.182). Catalysed by lipid-A-disaccharide synthase: 17891169.
Step 6: Lipid A disaccharide <=> 2,3,2'3'-Tetrakis(3-hydroxytetradecanoyl)-D-glucosaminyl-1,6-beta-D-glucosamine 1,4'-bisphosphate. ATP + Lipid A disaccharide <=> ADP + 2,3,2'3'-Tetrakis(3-hydroxytetradecanoyl)-D-glucosaminyl-1,6-beta-D-glucosamine 1,4'-bisphosphate (R04657, EC 2.7.1.130). Catalysed by tetraacyldisaccharide 4'-kinase: 17893901.
Step 7: 2,3,2'3'-Tetrakis(3-hydroxytetradecanoyl)-D-glucosaminyl-1,6-beta-D-glucosamine 1,4'-bisphosphate <=> 3-Deoxy-D-manno-octulosonyl-lipid IV(A). 2,3,2'3'-Tetrakis(3-hydroxytetradecanoyl)-D-glucosaminyl-1,6-beta-D-glucosamine 1,4'-bisphosphate + CMP-3-deoxy-D-manno-octulosonate <=> 3-Deoxy-D-manno-octulosonyl-lipid IV(A) + CMP (R04658, EC 2.4.99.12). Catalysed by 3-deoxy-D-manno-octulosonic-acid transferase: 17881676.
Step 8: 3-Deoxy-D-manno-octulosonyl-lipid IV(A) <=> KDO2-lipid IVA. 3-Deoxy-D-manno-octulosonyl-lipid IV(A) + CMP-3-deoxy-D-manno-octulosonate <=> KDO2-lipid IVA + CMP (R05074, EC 2.4.99.13). Catalysed by 3-deoxy-D-manno-octulosonic-acid transferase: 17881676.
Step 9: KDO2-lipid IVA <=> Lauroyl-KDO2-lipid IV(A). Reaction R05146. No gene is listed for this step.
Step 10: Lauroyl-KDO2-lipid IV(A) <=> KDO2-lipid A. Reaction R05075. No gene is listed for this step.

Siroheme biosynthesis, glutamyl-tRNA => siroheme (module M00846, partly present)
Step 1: L-Glutamyl-tRNA(Glu) <=> (S)-4-Amino-5-oxopentanoate. Reaction R04109 (17889961, 17895905, 17899297), as in step 2 of module M00121.
Step 2: (S)-4-Amino-5-oxopentanoate <=> 5-Aminolevulinate. Reaction R02272 (17877059, 17884916), as in step 3 of module M00121.
Step 3: 5-Aminolevulinate <=> Porphobilinogen. Reaction R00036 (17895509, 17897760), as in step 4 of module M00121.
Step 4: Porphobilinogen <=> Hydroxymethylbilane. Reaction R00084 (17882341), as in step 5 of module M00121.
Step 5: Hydroxymethylbilane <=> Uroporphyrinogen III. Reaction R03165 (17888077, 17892343), as in step 6 of module M00121.
Step 6: Uroporphyrinogen III <=> Precorrin 2. 2 S-Adenosyl-L-methionine + Uroporphyrinogen III <=> 2 S-Adenosyl-L-homocysteine + Precorrin 2 (R03194, EC 2.1.1.107). Catalysed by uroporphyrin-III C-methyltransferase: 17880209.
Step 7: Precorrin 2 <=> Sirohydrochlorin. Reaction R03947. No gene is listed for this step.
Step 8: Sirohydrochlorin <=> Siroheme. Siroheme + 2 H+ <=> Fe2+ + Sirohydrochlorin (R02864, EC 4.99.1.4). Catalysed by sirohydrochlorin ferrochelatase: 17899612.

Adenine ribonucleotide degradation, AMP => Urate (module M00958, partly present)
Step 1: AMP <=> IMP. AMP + H2O <=> IMP + Ammonia (R00181, EC 3.5.4.6). Catalysed by AMP deaminase: 17889564.
Step 2: IMP <=> Inosine. IMP + H2O <=> Inosine + Orthophosphate (R01126, EC 3.1.3.5). Catalysed by 5'/3'-nucleotidase: 17877814, 17894811.
Step 3: From the substrate of step 1: AMP <=> Adenosine. AMP + H2O <=> Adenosine + Orthophosphate (R00183, EC 3.1.3.5). Catalysed by 5'/3'-nucleotidase: 17877814, 17894811.
Step 4: Adenosine <=> Inosine. Reaction R01560. No gene is listed for this step.
Step 5: Inosine <=> Hypoxanthine. Reaction R01863. No gene is listed for this step.
Step 6: Hypoxanthine <=> Xanthine. Hypoxanthine + NAD+ + H2O <=> Xanthine + NADH + H+ (R01768, EC 1.17.1.4). Catalysed by xanthine dehydrogenase/oxidase: 17877660. Alternatively: Hypoxanthine + Oxygen + H2O <=> Xanthine + Hydrogen peroxide (R01769, EC 1.17.3.2). Catalysed by xanthine dehydrogenase/oxidase: 17877660.
Step 7: Xanthine <=> Urate. Xanthine + NAD+ + H2O <=> Urate + NADH + H+ (R02103, EC 1.17.1.4). Catalysed by xanthine dehydrogenase/oxidase: 17877660. Alternatively: Xanthine + H2O + Oxygen <=> Urate + Hydrogen peroxide (R02107, EC 1.17.3.2). Catalysed by xanthine dehydrogenase/oxidase: 17877660.

Ubiquinone biosynthesis, eukaryotes, 4-hydroxybenzoate + polyprenyl-PP => ubiquinone (module M00128, partly present)
Step 1: 4-Hydroxybenzoate + all-trans-Polyprenyl diphosphate <=> 4-Hydroxy-3-polyprenylbenzoate. all-trans-Polyprenyl diphosphate + 4-Hydroxybenzoate <=> 4-Hydroxy-3-polyprenylbenzoate + Diphosphate (R05000, EC 2.5.1.39). Catalysed by 4-hydroxybenzoate polyprenyltransferase: 17879273.
Step 2: 4-Hydroxy-3-polyprenylbenzoate <=> 3,4-Dihydroxy-5-polyprenylbenzoate. 4-Hydroxy-3-polyprenylbenzoate + 2 Reduced [2Fe-2S] ferredoxin + Oxygen + 2 H+ <=> 3,4-Dihydroxy-5-polyprenylbenzoate + 2 Oxidized [2Fe-2S] ferredoxin + H2O (R08770, EC 1.14.15.45). Catalysed by 4-hydroxy-3-polyprenylbenzoate 5-hydroxylase / 2-methoxy-6-polyprenylphenol 4-hydroxylase: 17893204.
Step 3: 3,4-Dihydroxy-5-polyprenylbenzoate <=> 3-Methoxy-4-hydroxy-5-polyprenylbenzoate. 3,4-Dihydroxy-5-polyprenylbenzoate + S-Adenosyl-L-methionine <=> 3-Methoxy-4-hydroxy-5-polyprenylbenzoate + S-Adenosyl-L-homocysteine (R08771, EC 2.1.1.114). Catalysed by polyprenyldihydroxybenzoate methyltransferase / 3-demethylubiquinol 3-O-methyltransferase: 17889573.
Step 4: 3-Methoxy-4-hydroxy-5-polyprenylbenzoate <=> 2-Polyprenyl-6-methoxyphenol. 3-Methoxy-4-hydroxy-5-polyprenylbenzoate <=> 2-Polyprenyl-6-methoxyphenol + CO2 (R08772, EC 4.1.1.130). Catalysed by 4-hydroxy-3-methoxy-5-polyprenylbenzoate decarboxylase: 17886926.
Step 5: 2-Polyprenyl-6-methoxyphenol <=> 2-Methoxy-6-all-trans-polyprenyl-1,4-benzoquinol. 2-Polyprenyl-6-methoxyphenol + 2 Reduced [2Fe-2S] ferredoxin + Oxygen + 2 H+ <=> 2-Methoxy-6-all-trans-polyprenyl-1,4-benzoquinol + 2 Oxidized [2Fe-2S] ferredoxin + H2O (R13426, EC 1.14.15.46). Catalysed by 4-hydroxy-3-polyprenylbenzoate 5-hydroxylase / 2-methoxy-6-polyprenylphenol 4-hydroxylase: 17893204.
Step 6: 2-Methoxy-6-all-trans-polyprenyl-1,4-benzoquinol <=> 5-Methoxy-2-methyl-3-(all-trans-polyprenyl)benzene-1,4-diol. S-Adenosyl-L-methionine + 2-Methoxy-6-all-trans-polyprenyl-1,4-benzoquinol <=> S-Adenosyl-L-homocysteine + 5-Methoxy-2-methyl-3-(all-trans-polyprenyl)benzene-1,4-diol (R09737, EC 2.1.1.201). Catalysed by 2-methoxy-6-polyprenyl-1,4-benzoquinol methylase: 17877360.
Step 7: 5-Methoxy-2-methyl-3-(all-trans-polyprenyl)benzene-1,4-diol => 2-Polyprenyl-3-methyl-6-methoxy-1,4-benzoquinone. Reaction R13456. No gene is listed for this step.
Step 8: 2-Polyprenyl-3-methyl-6-methoxy-1,4-benzoquinone <=> 2-Polyprenyl-3-methyl-5-hydroxy-6-methoxy-1,4-benzoquinone. Reaction R13408. No gene is listed for this step.
Step 9: 2-Polyprenyl-3-methyl-5-hydroxy-6-methoxy-1,4-benzoquinone <=> Ubiquinone. 2-Polyprenyl-3-methyl-5-hydroxy-6-methoxy-1,4-benzoquinone + S-Adenosyl-L-methionine <=> Ubiquinone + S-Adenosyl-L-homocysteine (R08781, EC 2.1.1.64). Catalysed by polyprenyldihydroxybenzoate methyltransferase / 3-demethylubiquinol 3-O-methyltransferase: 17889573.

Castasterone biosynthesis, plants, campesterol => castasterone (module M00371, partly present)
Step 1: Campesterol <=> 22alpha-Hydroxy-campesterol. Campesterol + Oxygen + [Reduced NADPH---hemoprotein reductase] <=> 22alpha-Hydroxy-campesterol + [Oxidized NADPH---hemoprotein reductase] + H2O (R07445, EC 1.14.14.178). Catalysed by steroid 22S-hydroxylase: 17885187; steroid 22S-hydroxylase: 17882948.
Step 2: 22alpha-Hydroxy-campesterol <=> (22S)-22-Hydroxycampest-4-en-3-one. 22alpha-Hydroxy-campesterol + [Reduced NADPH---hemoprotein reductase] + Oxygen <=> (22S)-22-Hydroxycampest-4-en-3-one + [Oxidized NADPH---hemoprotein reductase] + 2 H2O (R07446, EC 1.14.19.79). Catalysed by 3beta,22alpha-dihydroxysteroid 3-dehydrogenase: 17884348.
Step 3: (22S)-22-Hydroxycampest-4-en-3-one <=> 22alpha-Hydroxy-5alpha-campestan-3-one. (22S)-22-Hydroxycampest-4-en-3-one + NADPH + H+ <=> 22alpha-Hydroxy-5alpha-campestan-3-one + NADP+ (R07447, EC 1.3.1.22). Catalysed by steroid 5-alpha-reductase: 17888327.
Step 4: 22alpha-Hydroxy-5alpha-campestan-3-one <=> 3-Dehydro-6-deoxoteasterone. 22alpha-Hydroxy-5alpha-campestan-3-one + [Reduced NADPH---hemoprotein reductase] + Oxygen <=> 3-Dehydro-6-deoxoteasterone + [Oxidized NADPH---hemoprotein reductase] + H2O (R07791, EC 1.14.14.147). Catalysed by 3-epi-6-deoxocathasterone 23-monooxygenase: 17877976; 3-epi-6-deoxocathasterone 23-monooxygenase: 17893533.
Step 5: 3-Dehydro-6-deoxoteasterone <=> 6-Deoxotyphasterol. Reaction R07473. No gene is listed for this step.
Step 6: 6-Deoxotyphasterol <=> 6-Deoxocastasterone. Reaction R07474. No gene is listed for this step.
Step 7: 6-Deoxocastasterone <=> 6alpha-Hydroxycastasterone. 6-Deoxocastasterone + Oxygen + [Reduced NADPH---hemoprotein reductase] <=> 6alpha-Hydroxycastasterone + H2O + [Oxidized NADPH---hemoprotein reductase] (R07450, EC 1.14.14.179). Catalysed by brassinosteroid 6-oxygenase: 17880458; brassinosteroid 6-oxygenase / brassinolide synthase: 17885676.
Step 8: 6alpha-Hydroxycastasterone <=> Castasterone. 6alpha-Hydroxycastasterone + Oxygen + [Reduced NADPH---hemoprotein reductase] <=> Castasterone + 2 H2O + [Oxidized NADPH---hemoprotein reductase] (R07451, EC 1.14.14.179). Catalysed by brassinosteroid 6-oxygenase: 17880458; brassinosteroid 6-oxygenase / brassinolide synthase: 17885676.

Malonate semialdehyde pathway, propanoyl-CoA => acetyl-CoA (module M00013, partly present)
Step 1: Propanoyl-CoA <=> Propenoyl-CoA. Propanoyl-CoA + Oxygen <=> Propenoyl-CoA + Hydrogen peroxide (R12356, EC 1.3.3.6). Catalysed by acyl-CoA oxidase: 17874753, 17879199, 17884842, 17887793, 17899437.
Step 2: Propenoyl-CoA <=> 3-Hydroxypropionyl-CoA. 3-Hydroxypropionyl-CoA <=> Propenoyl-CoA + H2O (R03045, EC 4.2.1.17). Catalysed by enoyl-CoA hydratase: 17877578.
Step 3: 3-Hydroxypropionyl-CoA <=> 3-Hydroxypropanoate. 3-Hydroxypropanoate + CoA <=> 3-Hydroxypropionyl-CoA + H2O (R03158, EC 3.1.2.4). Catalysed by 3-hydroxyisobutyryl-CoA hydrolase: 17876191, 17877559, 17878396, 17886660, 17887800, 17889535, 17890142, 17890443, 17892571, 17898978.
Step 4: 3-Hydroxypropanoate <=> 3-Oxopropanoate. 3-Hydroxypropanoate + NAD+ <=> 3-Oxopropanoate + NADH + H+ (R01608, EC 1.1.1.59). Catalysed by 3-hydroxyisobutyrate/3-hydroxypropionate dehydrogenase: 17879685.
Step 5: 3-Oxopropanoate <=> Acetyl-CoA. 3-Oxopropanoate + CoA + NAD+ <=> Acetyl-CoA + CO2 + NADH + H+ (R00705, EC 1.2.1.18, 1.2.1.27). Catalysed by malonate-semialdehyde dehydrogenase (acetylating) / methylmalonate-semialdehyde dehydrogenase: 17891635. Alternatively: 3-Oxopropanoate + CoA + NADP+ <=> Acetyl-CoA + CO2 + NADPH + H+ (R00706, EC 1.2.1.18). Catalysed by malonate-semialdehyde dehydrogenase (acetylating) / methylmalonate-semialdehyde dehydrogenase: 17891635.

Purine degradation, xanthine => urea (module M00546, partly present)
Step 1: Xanthine <=> Urate. Reaction R02103 (17877660), as in step 7 of module M00958. Alternatively: Reaction R02107 (17877660), as in step 7 of module M00958.
